Cardiolipin Biosynthesis CL(18:1(11Z)/20:4(8Z,11Z,14Z,17Z)/20:4(8Z,11Z,14Z,17Z)/22:0) (SMP0099706, PW100729)

Organism: Drosophila melanogaster
Category: Metabolite Pathway / Metabolic

Description
Cardiolipin (CL) is an important component of the inner mitochondrial membrane where it constitutes about 20% of the total lipid composition. It is essential for the optimal function of numerous enzymes that are involved in mitochondrial energy metabolism (Wikipedia). Cardiolipin biosynthesis occurs mainly in the mitochondria, but there also exists an alternative synthesis route for CDP-diacylglycerol that takes place in the endoplasmic reticulum. This second route may supplement this pathway. All membrane-localized enzymes are coloured dark green in the image. First, dihydroxyacetone phosphate (or glycerone phosphate) from glycolysis is used by the cytosolic enzyme glycerol-3-phosphate dehydrogenase [NAD(+)] to synthesize sn-glycerol 3-phosphate. Second, the mitochondrial outer membrane enzyme glycerol-3-phosphate acyltransferase esterifies an acyl-group to the sn-1 position of sn-glycerol 3-phosphate to form 1-acyl-sn-glycerol 3-phosphate (lysophosphatidic acid or LPA). Third, the enzyme 1-acyl-sn-glycerol-3-phosphate acyltransferase converts LPA into phosphatidic acid (PA or 1,2-diacyl-sn-glycerol 3-phosphate) by esterifying an acyl-group to the sn-2 position of the glycerol backbone. PA is then transferred to the inner mitochondrial membrane to continue cardiolipin synthesis. Fourth, magnesium-dependent phosphatidate cytidylyltransferase catalyzes the conversion of PA into CDP-diacylglycerol. Fifth, CDP-diacylglycerol--glycerol-3-phosphate 3-phosphatidyltransferase synthesizes phosphatidylglycerophosphate (PGP). Sixth, phosphatidylglycerophosphatase and protein-tyrosine phosphatase dephosphorylates PGP to form phosphatidylglycerol (PG). Last, cardiolipin synthase catalyzes the synthesis of cardiolipin by transferring a phosphatidyl group from a second CDP-diacylglycerol to PG. It requires a divalent metal cation cofactor.

Proteins
Phosphatidate cytidylyltransferase (CdsA-RA, B6IDT4); BcDNA.GH07066 (mino, Q9Y137); 1-acyl-sn-glycerol-3-phosphate acyltransferase (Agpat1, Q9VYJ4); Glycerol-3-phosphate dehydrogenase [NAD(+)], cytoplasmic (Gpdh, Q9VML0); CDP-diacylglycerol--glycerol-3-phosphate 3-phosphatidyltransferase (PL D, Q9VE36); Phosphatidylglycerophosphatase and protein-tyrosine phosphatase 1 (PTPMT1, Q9VCI6); Probable cardiolipin synthase (CMP-forming) (CLS, Q9VBN4)

Metabolites
CDP-DG(18:1(11Z)/20:4(8Z,11Z,14Z,17Z)); CDP-DG(20:4(8Z,11Z,14Z,17Z)/22:0); CL(18:1(11Z)/20:4(8Z,11Z,14Z,17Z)/20:4(8Z,11Z,14Z,17Z)/22:0); Coenzyme A; Cytidine monophosphate; Cytidine triphosphate; Dihydroxyacetone phosphate; Eicosatetraenoyl-CoA; Glycerol 3-phosphate; Hydrogen Ion; LPA(18:1(11Z)/0:0); NAD; NADH; PA(18:1(11Z)/20:4(8Z,11Z,14Z,17Z)); PG(18:1(11Z)/20:4(8Z,11Z,14Z,17Z)); PGP(18:1(11Z)/20:4(8Z,11Z,14Z,17Z)); Phosphate; Pyrophosphate; Water; cis-Vaccenoyl-CoA

Steps
1. NADH + Dihydroxyacetone phosphate + Hydrogen Ion => NAD + Glycerol 3-phosphate; enzyme: Glycerol-3-phosphate dehydrogenase [NAD(+)], cytoplasmic (Gpdh)
2. Glycerol 3-phosphate + cis-Vaccenoyl-CoA => Coenzyme A + LPA(18:1(11Z)/0:0); enzyme: BcDNA.GH07066 (mino)
3. Eicosatetraenoyl-CoA + LPA(18:1(11Z)/0:0) => Coenzyme A + PA(18:1(11Z)/20:4(8Z,11Z,14Z,17Z)); enzyme: 1-acyl-sn-glycerol-3-phosphate acyltransferase (Agpat1)
4. Transport: PA(18:1(11Z)/20:4(8Z,11Z,14Z,17Z)) [Mitochondrial Outer Membrane] => PA(18:1(11Z)/20:4(8Z,11Z,14Z,17Z)) [Mitochondrial Inner Membrane]
5. Cytidine triphosphate + PA(18:1(11Z)/20:4(8Z,11Z,14Z,17Z)) => CDP-DG(18:1(11Z)/20:4(8Z,11Z,14Z,17Z)) + Pyrophosphate; enzyme: Phosphatidate cytidylyltransferase (CdsA-RA); EC 2.7.7.41
6. CDP-DG(18:1(11Z)/20:4(8Z,11Z,14Z,17Z)) + Glycerol 3-phosphate => Cytidine monophosphate + PGP(18:1(11Z)/20:4(8Z,11Z,14Z,17Z)); enzyme: CDP-diacylglycerol--glycerol-3-phosphate 3-phosphatidyltransferase (PL D); EC 2.7.8.5
7. Water + PGP(18:1(11Z)/20:4(8Z,11Z,14Z,17Z)) => PG(18:1(11Z)/20:4(8Z,11Z,14Z,17Z)) + Phosphate; enzyme: Phosphatidylglycerophosphatase and protein-tyrosine phosphatase 1 (PTPMT1)
8. CDP-DG(20:4(8Z,11Z,14Z,17Z)/22:0) + PG(18:1(11Z)/20:4(8Z,11Z,14Z,17Z)) => Cytidine monophosphate + CL(18:1(11Z)/20:4(8Z,11Z,14Z,17Z)/20:4(8Z,11Z,14Z,17Z)/22:0); enzyme: Probable cardiolipin synthase (CMP-forming) (CLS)

Linked pathways
Glycolysis via Dihydroxyacetone phosphate

References
PMID 21676256, PMID 22409430, PMID 21985965, PMID 10731132, PMID 12537568, PMID 12537572